Pathway: Arginine biosynthesis - Zymomonas mobilis subsp. mobilis NCIMB 11163
KEGG pathway zmn00220
Organism: Zymomonas mobilis subsp. mobilis NCIMB 11163 (Prokaryotes > Bacteria > Alphaproteobacteria > Zymomonas)
Genes are placed on KEGG's reference pathway by orthology. The organism may not use every step.
Class: Metabolism > Amino acid metabolism

[Ornithine biosynthesis, glutamate => ornithine (module M00028, complete in this genome)]
1) L-Glutamate => N-Acetyl-L-glutamate. Acetyl-CoA + L-Glutamate <=> CoA + N-Acetyl-L-glutamate (R00259, EC 2.3.1.1). Catalysed by glutamate N-acetyltransferase / amino-acid N-acetyltransferase: Za10_0375.
2) N-Acetyl-L-glutamate => N-Acetyl-L-glutamate 5-phosphate. ATP + N-Acetyl-L-glutamate <=> ADP + N-Acetyl-L-glutamate 5-phosphate (R02649, EC 2.7.2.8). Catalysed by acetylglutamate kinase: Za10_1707.
3) N-Acetyl-L-glutamate 5-phosphate => N-Acetyl-L-glutamate 5-semialdehyde. N-Acetyl-L-glutamate 5-semialdehyde + Orthophosphate + NADP+ <=> N-Acetyl-L-glutamate 5-phosphate + NADPH + H+ (R03443, EC 1.2.1.38). Catalysed by N-acetyl-gamma-glutamyl-phosphate reductase: Za10_0481.
4) N-Acetyl-L-glutamate 5-semialdehyde => N-Acetylornithine. N-Acetylornithine + 2-Oxoglutarate <=> N-Acetyl-L-glutamate 5-semialdehyde + L-Glutamate (R02283, EC 2.6.1.11). Catalysed by acetylornithine/N-succinyldiaminopimelate aminotransferase: Za10_0837.
5) N-Acetylornithine <=> L-Ornithine. N-Acetylornithine + L-Glutamate <=> L-Ornithine + N-Acetyl-L-glutamate (R02282, EC 2.3.1.35). Catalysed by glutamate N-acetyltransferase / amino-acid N-acetyltransferase: Za10_0375.

[Arginine biosynthesis, ornithine => arginine (module M00844, complete in this genome)]
1) Carbamoyl phosphate + L-Ornithine => L-Citrulline. Carbamoyl phosphate + L-Ornithine <=> Orthophosphate + L-Citrulline (R01398, EC 2.1.3.3). Catalysed by ornithine carbamoyltransferase: Za10_0836.
2) L-Citrulline + L-Aspartate => N-(L-Arginino)succinate. ATP + L-Citrulline + L-Aspartate <=> AMP + Diphosphate + N-(L-Arginino)succinate (R01954, EC 6.3.4.5). Catalysed by argininosuccinate synthase: Za10_0273.
3) N-(L-Arginino)succinate => L-Arginine + Fumarate. N-(L-Arginino)succinate <=> Fumarate + L-Arginine (R01086, EC 4.3.2.1). Catalysed by argininosuccinate lyase: Za10_1456.

[Ornithine-ammonia cycle (module M00978, partly present)]
1) Ammonia => L-Glutamine. ATP + L-Glutamate + Ammonia <=> ADP + Orthophosphate + L-Glutamine (R00253, EC 6.3.1.2). Catalysed by glutamine synthetase: Za10_0761.
2) L-Glutamine => Carbamoyl phosphate. 2 ATP + L-Glutamine + HCO3- + H2O <=> 2 ADP + Orthophosphate + L-Glutamate + Carbamoyl phosphate (R00575, EC 6.3.5.5). Catalysed by carbamoyl-phosphate synthase large subunit: Za10_1599; carbamoyl-phosphate synthase small subunit: Za10_1598.
3) Carbamoyl phosphate => L-Citrulline. Reaction R01398 (Za10_0836), as in step 1 of module M00844.
4) L-Citrulline => N-(L-Arginino)succinate. Reaction R01954 (Za10_0273), as in step 2 of module M00844.
5) N-(L-Arginino)succinate => L-Arginine. Reaction R01086 (Za10_1456), as in step 3 of module M00844.
6) L-Arginine => CO2 + Ammonia. Reaction R13308. No gene is listed for this step.

[Further reactions]
  L-Arginine => L-Ornithine + Urea. L-Arginine + H2O <=> L-Ornithine + Urea (R00551, EC 3.5.3.1). Catalysed by arginase: Za10_0815.
  L-Glutamine => Ammonia. L-Glutamine + H2O <=> L-Glutamate + Ammonia (R00256, EC 3.5.1.2, 6.3.5.5). Catalysed by carbamoyl-phosphate synthase large subunit: Za10_1599; carbamoyl-phosphate synthase small subunit: Za10_1598; phosphoribosylformylglycinamidine synthase subunit PurQ / glutaminase: Za10_1672.
  2-Oxoglutarate => L-Glutamate. L-Aspartate + 2-Oxoglutarate <=> Oxaloacetate + L-Glutamate (R00355, EC 2.6.1.1). Catalysed by aspartate aminotransferase: Za10_0896.

[Modules complete in this genome]
  Ornithine biosynthesis, glutamate => ornithine (M00028)
  Arginine biosynthesis, ornithine => arginine (M00844)
